acetateaerobicNH4 (SBRG/MetPath): Extracellular exchange
Organism: Escherichia coli str. K-12 substr. MG1655
1 reaction.

Boundary reactions, extracellular space, leaves the system: D-Glucose.